Terpenoid backbone biosynthesis in Streptococcus pyogenes
Subsystem of 1314.999 (emmamglass/Bacterial_Pathogens_GENRE_Database), a genome-scale metabolic model of Streptococcus pyogenes. It holds 13 reactions and 13 genes.
The model file names no subsystems; reactions are grouped by the subsystem or pathway that their identifiers have in BiGG, VMH, KEGG or MetaCyc, so a group may be only a fragment of its pathway.
Identifiers like sda:GGS_0116 are KEGG genes, often of other species, which seem to stand in for this genome's matching genes.

1. Cdp-Me Kinase, EC 2.7.1.148
   4--cytidine5-diphospho-2-C-methyl-D-erythritol + ATP <=> 2-phospho-4--cytidine5-diphospho-2-C-methyl-D-erythritol + ADP + H+  (cytosol)
   Genes: sda:GGS_0116 or sds:SDEG_0125 or sdg:SDE12394_00460

2. CAAX protease, EC 3.4.22.-, 3.4.24.84
   S-Farnesyl protein + H2O <=> Peptide + Protein C-terminal S-farnesyl-L-cysteine  (cytosol)
   Genes: ttr:Tter_1723

3. (E)-4-hydroxy-3-methylbut-2-en-1-yl diphosphate reductase, EC 1.17.1.2
   1-Hydroxy-2-methyl-2-butenyl 4-diphosphate + NADH + H+ => H2O + NAD + DMAPP  (cytosol)
   Genes: sth:STH1670 or piv:NCTC13079_00754

4. Isopentenylpyrophosphate Isomerase, EC 5.3.3.2
   Isopentenyldiphosphate <=> DMAPP  (cytosol)
   Genes: spy:SPy_0879

5. (2E,6E)-farnesyl diphosphate synthetase, EC 2.5.1.1
   Isopentenyldiphosphate + DMAPP => PPi + H+ + Geranyldiphosphate  (cytosol)
   Genes: spi:MGAS10750_Spy1338

6. (2E,6E)-farnesyl diphosphate synthase, EC 2.5.1.10
   Geranyldiphosphate + Isopentenyldiphosphate => Farnesyldiphosphate + PPi + H+  (cytosol)
   Genes: spi:MGAS10750_Spy1338

7. Trans,Trans-Farnesyl-Diphosphate:Isopentenyl-Diphosphate Farnesyltranstransferase, EC 2.5.1.29
   Isopentenyldiphosphate + Farnesyldiphosphate => Geranylgeranyl diphosphate + PPi + H+  (cytosol)
   Genes: spi:MGAS10750_Spy1338

8. (E)-4-hydroxy-3-methylbut-2-en-1-yl diphosphate reductase, EC 1.17.1.2
   NADPH + H+ + 1-Hydroxy-2-methyl-2-butenyl 4-diphosphate => H2O + NADP + Isopentenyldiphosphate  (cytosol)
   Genes: sth:STH1670 or piv:NCTC13079_00754

9. Di-Trans,Poly-Cis-Decaprenyl-Diphosphate:Isopentenyl-Diphosphate, EC 2.5.1.31
   trans,trans,cis-Geranylgeranyl diphosphate + 7 Isopentenyldiphosphate => 7 PPi + 7 H+ + Bactoprenyl diphosphate  (cytosol)
   Genes: spy:SPy_1965

10. Atp:(R)-5-Phosphomevalonate Phosphotransferase, EC 2.7.4.2
   5-phosphomevalonate + ATP + H+ <=> 5-diphosphomevalonate + ADP  (cytosol)
   Genes: spi:MGAS10750_Spy0776

11. Atp:(R)-5-Diphosphomevalonate Carboxy-Lyase (Adding Atp; Isopentenyl-Diphosphate-Forming), EC 4.1.1.33
   5-diphosphomevalonate + ATP => Isopentenyldiphosphate + ADP + Phosphate + CO2  (cytosol)
   Genes: spa:M6_Spy0700

12. 1-Deoxy-D-xylulose-5-phosphate isomeroreductase, EC 1.1.1.267
   2-C-methyl-D-erythritol4-phosphate + NADP <=> 1-deoxy-D-xylulose5-phosphate + NADPH + H+  (cytosol)
   Genes: psim:KR76_10670

13. Hydroxymethylglutaryl-Coa Reductase, EC 1.1.1.88
   2 NAD + CoA + Mevalonic acid <=> 2 NADH + 2 H+ + HMG-CoA  (cytosol)
   Genes: spyh:L897_03595